ecModel (SysBioChalmers/EnzymeConstrained_humanModels): Transport (part 45 of 114)
Organism: Homo sapiens
21726 reactions and 2353 genes.
The model file names no subsystems; reactions are grouped by the subsystem or pathway that their identifiers have in BiGG, VMH, KEGG or MetaCyc, so a group may be only a fragment of its pathway.

reaction | equation | compartment | EC | gene rule | PMID
HMR_2085No12: (No12) | 2.89352e-08 prot_O60760 [extracellular] + pmet_HMR_2085 [endoplasmic reticulum] -> estrone-3,4-quinone [endoplasmic reticulum] + GSH [endoplasmic reticulum] | several | - | HPGDS | -
HMR_2085No13: (No13) | 2.89352e-08 prot_Q03013 [extracellular] + pmet_HMR_2085 [endoplasmic reticulum] -> estrone-3,4-quinone [endoplasmic reticulum] + GSH [endoplasmic reticulum] | several | - | GSTM4 | -
HMR_2085No14: (No14) | 2.89352e-08 prot_O15217 [extracellular] + pmet_HMR_2085 [endoplasmic reticulum] -> estrone-3,4-quinone [endoplasmic reticulum] + GSH [endoplasmic reticulum] | several | - | GSTA4 | -
HMR_2085No15: (No15) | 2.89352e-08 prot_Q16772 [extracellular] + pmet_HMR_2085 [endoplasmic reticulum] -> estrone-3,4-quinone [endoplasmic reticulum] + GSH [endoplasmic reticulum] | several | - | GSTA3 | -
HMR_2085No16: (No16) | 2.89352e-08 prot_Q7RTV2 [extracellular] + pmet_HMR_2085 [endoplasmic reticulum] -> estrone-3,4-quinone [endoplasmic reticulum] + GSH [endoplasmic reticulum] | several | - | GSTA5 | -
HMR_2085No17: (No17) | 2.89352e-08 prot_Q9Y2Q3 [extracellular] + pmet_HMR_2085 [endoplasmic reticulum] -> estrone-3,4-quinone [endoplasmic reticulum] + GSH [endoplasmic reticulum] | several | - | GSTK1 | -
HMR_2085No18: (No18) | 2.89352e-08 prot_P28161 [extracellular] + pmet_HMR_2085 [endoplasmic reticulum] -> estrone-3,4-quinone [endoplasmic reticulum] + GSH [endoplasmic reticulum] | several | - | GSTM2 | -
HMR_2085No19: (No19) | 2.89352e-08 prot_P08263 [extracellular] + pmet_HMR_2085 [endoplasmic reticulum] -> estrone-3,4-quinone [endoplasmic reticulum] + GSH [endoplasmic reticulum] | several | - | GSTA1 | -
HMR_2085No20: (No20) | 2.89352e-08 prot_P09210 [extracellular] + pmet_HMR_2085 [endoplasmic reticulum] -> estrone-3,4-quinone [endoplasmic reticulum] + GSH [endoplasmic reticulum] | several | - | GSTA2 | -
HMR_2086No1: (No1) | 2.89352e-08 prot_P10620 [extracellular] + pmet_HMR_2086 [peroxisome] -> estrone-3,4-quinone [peroxisome] + GSH [peroxisome] | several | - | MGST1 | -
HMR_2086No2: (No2) | 2.89352e-08 prot_Q9H4Y5 [extracellular] + pmet_HMR_2086 [peroxisome] -> estrone-3,4-quinone [peroxisome] + GSH [peroxisome] | several | - | GSTO2 | -
HMR_2086No3: (No3) | 2.89352e-08 prot_P09211 [extracellular] + pmet_HMR_2086 [peroxisome] -> estrone-3,4-quinone [peroxisome] + GSH [peroxisome] | several | - | GSTP1 | -
HMR_2086No4: (No4) | 2.89352e-08 prot_Q99735 [extracellular] + pmet_HMR_2086 [peroxisome] -> estrone-3,4-quinone [peroxisome] + GSH [peroxisome] | several | - | MGST2 | -
HMR_2086No5: (No5) | 2.89352e-08 prot_O43708 [extracellular] + pmet_HMR_2086 [peroxisome] -> estrone-3,4-quinone [peroxisome] + GSH [peroxisome] | several | - | GSTZ1 | -
HMR_2086No6: (No6) | 2.89352e-08 prot_P0CG30 [extracellular] + pmet_HMR_2086 [peroxisome] -> estrone-3,4-quinone [peroxisome] + GSH [peroxisome] | several | - | GSTT2B | -
HMR_2086No7: (No7) | 2.89352e-08 prot_P09488 [extracellular] + pmet_HMR_2086 [peroxisome] -> estrone-3,4-quinone [peroxisome] + GSH [peroxisome] | several | - | GSTM1 | -
HMR_2086No8: (No8) | 2.89352e-08 prot_P46439 [extracellular] + pmet_HMR_2086 [peroxisome] -> estrone-3,4-quinone [peroxisome] + GSH [peroxisome] | several | - | GSTM5 | -
HMR_2086No9: (No9) | 2.89352e-08 prot_P21266 [extracellular] + pmet_HMR_2086 [peroxisome] -> estrone-3,4-quinone [peroxisome] + GSH [peroxisome] | several | - | GSTM3 | -
HMR_2086No10: (No10) | 2.89352e-08 prot_O14880 [extracellular] + pmet_HMR_2086 [peroxisome] -> estrone-3,4-quinone [peroxisome] + GSH [peroxisome] | several | - | MGST3 | -
HMR_2086No11: (No11) | 2.89352e-08 prot_P78417 [extracellular] + pmet_HMR_2086 [peroxisome] -> estrone-3,4-quinone [peroxisome] + GSH [peroxisome] | several | - | GSTO1 | -
HMR_2086No12: (No12) | 2.89352e-08 prot_O60760 [extracellular] + pmet_HMR_2086 [peroxisome] -> estrone-3,4-quinone [peroxisome] + GSH [peroxisome] | several | - | HPGDS | -
HMR_2086No13: (No13) | 2.89352e-08 prot_Q03013 [extracellular] + pmet_HMR_2086 [peroxisome] -> estrone-3,4-quinone [peroxisome] + GSH [peroxisome] | several | - | GSTM4 | -
HMR_2086No14: (No14) | 2.89352e-08 prot_O15217 [extracellular] + pmet_HMR_2086 [peroxisome] -> estrone-3,4-quinone [peroxisome] + GSH [peroxisome] | several | - | GSTA4 | -
HMR_2086No15: (No15) | 2.89352e-08 prot_Q16772 [extracellular] + pmet_HMR_2086 [peroxisome] -> estrone-3,4-quinone [peroxisome] + GSH [peroxisome] | several | - | GSTA3 | -
HMR_2086No16: (No16) | 2.89352e-08 prot_Q7RTV2 [extracellular] + pmet_HMR_2086 [peroxisome] -> estrone-3,4-quinone [peroxisome] + GSH [peroxisome] | several | - | GSTA5 | -
HMR_2086No17: (No17) | 2.89352e-08 prot_Q9Y2Q3 [extracellular] + pmet_HMR_2086 [peroxisome] -> estrone-3,4-quinone [peroxisome] + GSH [peroxisome] | several | - | GSTK1 | -
HMR_2086No18: (No18) | 2.89352e-08 prot_P28161 [extracellular] + pmet_HMR_2086 [peroxisome] -> estrone-3,4-quinone [peroxisome] + GSH [peroxisome] | several | - | GSTM2 | -
HMR_2086No19: (No19) | 2.89352e-08 prot_P08263 [extracellular] + pmet_HMR_2086 [peroxisome] -> estrone-3,4-quinone [peroxisome] + GSH [peroxisome] | several | - | GSTA1 | -
HMR_2086No20: (No20) | 2.89352e-08 prot_P09210 [extracellular] + pmet_HMR_2086 [peroxisome] -> estrone-3,4-quinone [peroxisome] + GSH [peroxisome] | several | - | GSTA2 | -
HMR_2088No1: (No1) | 8.68056e-07 prot_P05164 [extracellular] + pmet_HMR_2088 [cytosol] -> 4-hydroxy-17beta-estradiol [cytosol] + H2O2 [cytosol] | several | - | MPO | -
HMR_2088No2: (No2) | 8.02826e-06 prot_P07202 [extracellular] + pmet_HMR_2088 [cytosol] -> 4-hydroxy-17beta-estradiol [cytosol] + H2O2 [cytosol] | several | - | TPO | -
HMR_2088No3: (No3) | 1.32749e-08 prot_P30041 [extracellular] + pmet_HMR_2088 [cytosol] -> 4-hydroxy-17beta-estradiol [cytosol] + H2O2 [cytosol] | several | - | PRDX6 | -
HMR_2088No4: (No4) | 2.04248e-05 prot_P11678 [extracellular] + pmet_HMR_2088 [cytosol] -> 4-hydroxy-17beta-estradiol [cytosol] + H2O2 [cytosol] | several | - | EPX | -
HMR_2088No5: (No5) | 2.04248e-05 prot_P22079 [extracellular] + pmet_HMR_2088 [cytosol] -> 4-hydroxy-17beta-estradiol [cytosol] + H2O2 [cytosol] | several | - | LPO | -
HMR_2089No1: (No1) | 8.68056e-07 prot_P05164 [extracellular] + pmet_HMR_2089 [lysosome] -> 4-hydroxy-17beta-estradiol [lysosome] + H2O2 [lysosome] | several | - | MPO | -
HMR_2089No2: (No2) | 8.02826e-06 prot_P07202 [extracellular] + pmet_HMR_2089 [lysosome] -> 4-hydroxy-17beta-estradiol [lysosome] + H2O2 [lysosome] | several | - | TPO | -
HMR_2089No3: (No3) | 1.32749e-08 prot_P30041 [extracellular] + pmet_HMR_2089 [lysosome] -> 4-hydroxy-17beta-estradiol [lysosome] + H2O2 [lysosome] | several | - | PRDX6 | -
HMR_2089No4: (No4) | 2.04248e-05 prot_P11678 [extracellular] + pmet_HMR_2089 [lysosome] -> 4-hydroxy-17beta-estradiol [lysosome] + H2O2 [lysosome] | several | - | EPX | -
HMR_2089No5: (No5) | 2.04248e-05 prot_P22079 [extracellular] + pmet_HMR_2089 [lysosome] -> 4-hydroxy-17beta-estradiol [lysosome] + H2O2 [lysosome] | several | - | LPO | -
HMR_2095No1: (No1) | 2.02758e-07 prot_P10620 [extracellular] + pmet_HMR_2095 [cytosol] -> 4-hydroxy-17beta-estradiol-2-S-glutathione [cytosol] | several | - | MGST1 | -
HMR_2095No2: (No2) | 2.02758e-07 prot_Q9H4Y5 [extracellular] + pmet_HMR_2095 [cytosol] -> 4-hydroxy-17beta-estradiol-2-S-glutathione [cytosol] | several | - | GSTO2 | -
HMR_2095No3: (No3) | 2.02758e-07 prot_P09211 [extracellular] + pmet_HMR_2095 [cytosol] -> 4-hydroxy-17beta-estradiol-2-S-glutathione [cytosol] | several | - | GSTP1 | -
HMR_2095No4: (No4) | 2.02758e-07 prot_Q99735 [extracellular] + pmet_HMR_2095 [cytosol] -> 4-hydroxy-17beta-estradiol-2-S-glutathione [cytosol] | several | - | MGST2 | -
HMR_2095No5: (No5) | 2.02758e-07 prot_O43708 [extracellular] + pmet_HMR_2095 [cytosol] -> 4-hydroxy-17beta-estradiol-2-S-glutathione [cytosol] | several | - | GSTZ1 | -
HMR_2095No6: (No6) | 2.02758e-07 prot_P0CG30 [extracellular] + pmet_HMR_2095 [cytosol] -> 4-hydroxy-17beta-estradiol-2-S-glutathione [cytosol] | several | - | GSTT2B | -
HMR_2095No7: (No7) | 2.02758e-07 prot_P09488 [extracellular] + pmet_HMR_2095 [cytosol] -> 4-hydroxy-17beta-estradiol-2-S-glutathione [cytosol] | several | - | GSTM1 | -
HMR_2095No8: (No8) | 2.02758e-07 prot_P46439 [extracellular] + pmet_HMR_2095 [cytosol] -> 4-hydroxy-17beta-estradiol-2-S-glutathione [cytosol] | several | - | GSTM5 | -
HMR_2095No9: (No9) | 2.02758e-07 prot_P21266 [extracellular] + pmet_HMR_2095 [cytosol] -> 4-hydroxy-17beta-estradiol-2-S-glutathione [cytosol] | several | - | GSTM3 | -
HMR_2095No10: (No10) | 2.02758e-07 prot_O14880 [extracellular] + pmet_HMR_2095 [cytosol] -> 4-hydroxy-17beta-estradiol-2-S-glutathione [cytosol] | several | - | MGST3 | -
HMR_2095No11: (No11) | 2.02758e-07 prot_P78417 [extracellular] + pmet_HMR_2095 [cytosol] -> 4-hydroxy-17beta-estradiol-2-S-glutathione [cytosol] | several | - | GSTO1 | -
HMR_2095No12: (No12) | 2.02758e-07 prot_O60760 [extracellular] + pmet_HMR_2095 [cytosol] -> 4-hydroxy-17beta-estradiol-2-S-glutathione [cytosol] | several | - | HPGDS | -
HMR_2095No13: (No13) | 2.02758e-07 prot_Q03013 [extracellular] + pmet_HMR_2095 [cytosol] -> 4-hydroxy-17beta-estradiol-2-S-glutathione [cytosol] | several | - | GSTM4 | -
HMR_2095No14: (No14) | 2.02758e-07 prot_O15217 [extracellular] + pmet_HMR_2095 [cytosol] -> 4-hydroxy-17beta-estradiol-2-S-glutathione [cytosol] | several | - | GSTA4 | -
HMR_2095No15: (No15) | 2.02758e-07 prot_Q16772 [extracellular] + pmet_HMR_2095 [cytosol] -> 4-hydroxy-17beta-estradiol-2-S-glutathione [cytosol] | several | - | GSTA3 | -
HMR_2095No16: (No16) | 2.02758e-07 prot_Q7RTV2 [extracellular] + pmet_HMR_2095 [cytosol] -> 4-hydroxy-17beta-estradiol-2-S-glutathione [cytosol] | several | - | GSTA5 | -
HMR_2095No17: (No17) | 2.02758e-07 prot_Q9Y2Q3 [extracellular] + pmet_HMR_2095 [cytosol] -> 4-hydroxy-17beta-estradiol-2-S-glutathione [cytosol] | several | - | GSTK1 | -
HMR_2095No18: (No18) | 2.02758e-07 prot_P28161 [extracellular] + pmet_HMR_2095 [cytosol] -> 4-hydroxy-17beta-estradiol-2-S-glutathione [cytosol] | several | - | GSTM2 | -
HMR_2095No19: (No19) | 2.02758e-07 prot_P08263 [extracellular] + pmet_HMR_2095 [cytosol] -> 4-hydroxy-17beta-estradiol-2-S-glutathione [cytosol] | several | - | GSTA1 | -
HMR_2095No20: (No20) | 2.02758e-07 prot_P09210 [extracellular] + pmet_HMR_2095 [cytosol] -> 4-hydroxy-17beta-estradiol-2-S-glutathione [cytosol] | several | - | GSTA2 | -
HMR_2096No1: (No1) | 2.02758e-07 prot_P10620 [extracellular] + pmet_HMR_2096 [mitochondria] -> 4-hydroxy-17beta-estradiol-2-S-glutathione [mitochondria] | several | - | MGST1 | -
HMR_2096No2: (No2) | 2.02758e-07 prot_Q9H4Y5 [extracellular] + pmet_HMR_2096 [mitochondria] -> 4-hydroxy-17beta-estradiol-2-S-glutathione [mitochondria] | several | - | GSTO2 | -
HMR_2096No3: (No3) | 2.02758e-07 prot_P09211 [extracellular] + pmet_HMR_2096 [mitochondria] -> 4-hydroxy-17beta-estradiol-2-S-glutathione [mitochondria] | several | - | GSTP1 | -
HMR_2096No4: (No4) | 2.02758e-07 prot_Q99735 [extracellular] + pmet_HMR_2096 [mitochondria] -> 4-hydroxy-17beta-estradiol-2-S-glutathione [mitochondria] | several | - | MGST2 | -
HMR_2096No5: (No5) | 2.02758e-07 prot_O43708 [extracellular] + pmet_HMR_2096 [mitochondria] -> 4-hydroxy-17beta-estradiol-2-S-glutathione [mitochondria] | several | - | GSTZ1 | -
HMR_2096No6: (No6) | 2.02758e-07 prot_P0CG30 [extracellular] + pmet_HMR_2096 [mitochondria] -> 4-hydroxy-17beta-estradiol-2-S-glutathione [mitochondria] | several | - | GSTT2B | -
HMR_2096No7: (No7) | 2.02758e-07 prot_P09488 [extracellular] + pmet_HMR_2096 [mitochondria] -> 4-hydroxy-17beta-estradiol-2-S-glutathione [mitochondria] | several | - | GSTM1 | -
HMR_2096No8: (No8) | 2.02758e-07 prot_P46439 [extracellular] + pmet_HMR_2096 [mitochondria] -> 4-hydroxy-17beta-estradiol-2-S-glutathione [mitochondria] | several | - | GSTM5 | -
HMR_2096No9: (No9) | 2.02758e-07 prot_P21266 [extracellular] + pmet_HMR_2096 [mitochondria] -> 4-hydroxy-17beta-estradiol-2-S-glutathione [mitochondria] | several | - | GSTM3 | -
HMR_2096No10: (No10) | 2.02758e-07 prot_O14880 [extracellular] + pmet_HMR_2096 [mitochondria] -> 4-hydroxy-17beta-estradiol-2-S-glutathione [mitochondria] | several | - | MGST3 | -
HMR_2096No11: (No11) | 2.02758e-07 prot_P78417 [extracellular] + pmet_HMR_2096 [mitochondria] -> 4-hydroxy-17beta-estradiol-2-S-glutathione [mitochondria] | several | - | GSTO1 | -
HMR_2096No12: (No12) | 2.02758e-07 prot_O60760 [extracellular] + pmet_HMR_2096 [mitochondria] -> 4-hydroxy-17beta-estradiol-2-S-glutathione [mitochondria] | several | - | HPGDS | -
HMR_2096No13: (No13) | 2.02758e-07 prot_Q03013 [extracellular] + pmet_HMR_2096 [mitochondria] -> 4-hydroxy-17beta-estradiol-2-S-glutathione [mitochondria] | several | - | GSTM4 | -
HMR_2096No14: (No14) | 2.02758e-07 prot_O15217 [extracellular] + pmet_HMR_2096 [mitochondria] -> 4-hydroxy-17beta-estradiol-2-S-glutathione [mitochondria] | several | - | GSTA4 | -
HMR_2096No15: (No15) | 2.02758e-07 prot_Q16772 [extracellular] + pmet_HMR_2096 [mitochondria] -> 4-hydroxy-17beta-estradiol-2-S-glutathione [mitochondria] | several | - | GSTA3 | -
HMR_2096No16: (No16) | 2.02758e-07 prot_Q7RTV2 [extracellular] + pmet_HMR_2096 [mitochondria] -> 4-hydroxy-17beta-estradiol-2-S-glutathione [mitochondria] | several | - | GSTA5 | -
HMR_2096No17: (No17) | 2.02758e-07 prot_Q9Y2Q3 [extracellular] + pmet_HMR_2096 [mitochondria] -> 4-hydroxy-17beta-estradiol-2-S-glutathione [mitochondria] | several | - | GSTK1 | -
HMR_2096No18: (No18) | 2.02758e-07 prot_P28161 [extracellular] + pmet_HMR_2096 [mitochondria] -> 4-hydroxy-17beta-estradiol-2-S-glutathione [mitochondria] | several | - | GSTM2 | -
HMR_2096No19: (No19) | 2.02758e-07 prot_P08263 [extracellular] + pmet_HMR_2096 [mitochondria] -> 4-hydroxy-17beta-estradiol-2-S-glutathione [mitochondria] | several | - | GSTA1 | -
HMR_2096No20: (No20) | 2.02758e-07 prot_P09210 [extracellular] + pmet_HMR_2096 [mitochondria] -> 4-hydroxy-17beta-estradiol-2-S-glutathione [mitochondria] | several | - | GSTA2 | -
HMR_2097No1: (No1) | 2.02758e-07 prot_P10620 [extracellular] + pmet_HMR_2097 [endoplasmic reticulum] -> 4-hydroxy-17beta-estradiol-2-S-glutathione [endoplasmic reticulum] | several | - | MGST1 | -
HMR_2097No2: (No2) | 2.02758e-07 prot_Q9H4Y5 [extracellular] + pmet_HMR_2097 [endoplasmic reticulum] -> 4-hydroxy-17beta-estradiol-2-S-glutathione [endoplasmic reticulum] | several | - | GSTO2 | -
HMR_2097No3: (No3) | 2.02758e-07 prot_P09211 [extracellular] + pmet_HMR_2097 [endoplasmic reticulum] -> 4-hydroxy-17beta-estradiol-2-S-glutathione [endoplasmic reticulum] | several | - | GSTP1 | -
HMR_2097No4: (No4) | 2.02758e-07 prot_Q99735 [extracellular] + pmet_HMR_2097 [endoplasmic reticulum] -> 4-hydroxy-17beta-estradiol-2-S-glutathione [endoplasmic reticulum] | several | - | MGST2 | -
HMR_2097No5: (No5) | 2.02758e-07 prot_O43708 [extracellular] + pmet_HMR_2097 [endoplasmic reticulum] -> 4-hydroxy-17beta-estradiol-2-S-glutathione [endoplasmic reticulum] | several | - | GSTZ1 | -
HMR_2097No6: (No6) | 2.02758e-07 prot_P0CG30 [extracellular] + pmet_HMR_2097 [endoplasmic reticulum] -> 4-hydroxy-17beta-estradiol-2-S-glutathione [endoplasmic reticulum] | several | - | GSTT2B | -
HMR_2097No7: (No7) | 2.02758e-07 prot_P09488 [extracellular] + pmet_HMR_2097 [endoplasmic reticulum] -> 4-hydroxy-17beta-estradiol-2-S-glutathione [endoplasmic reticulum] | several | - | GSTM1 | -
HMR_2097No8: (No8) | 2.02758e-07 prot_P46439 [extracellular] + pmet_HMR_2097 [endoplasmic reticulum] -> 4-hydroxy-17beta-estradiol-2-S-glutathione [endoplasmic reticulum] | several | - | GSTM5 | -
HMR_2097No9: (No9) | 2.02758e-07 prot_P21266 [extracellular] + pmet_HMR_2097 [endoplasmic reticulum] -> 4-hydroxy-17beta-estradiol-2-S-glutathione [endoplasmic reticulum] | several | - | GSTM3 | -
HMR_2097No10: (No10) | 2.02758e-07 prot_O14880 [extracellular] + pmet_HMR_2097 [endoplasmic reticulum] -> 4-hydroxy-17beta-estradiol-2-S-glutathione [endoplasmic reticulum] | several | - | MGST3 | -
HMR_2097No11: (No11) | 2.02758e-07 prot_P78417 [extracellular] + pmet_HMR_2097 [endoplasmic reticulum] -> 4-hydroxy-17beta-estradiol-2-S-glutathione [endoplasmic reticulum] | several | - | GSTO1 | -
HMR_2097No12: (No12) | 2.02758e-07 prot_O60760 [extracellular] + pmet_HMR_2097 [endoplasmic reticulum] -> 4-hydroxy-17beta-estradiol-2-S-glutathione [endoplasmic reticulum] | several | - | HPGDS | -
HMR_2097No13: (No13) | 2.02758e-07 prot_Q03013 [extracellular] + pmet_HMR_2097 [endoplasmic reticulum] -> 4-hydroxy-17beta-estradiol-2-S-glutathione [endoplasmic reticulum] | several | - | GSTM4 | -
HMR_2097No14: (No14) | 2.02758e-07 prot_O15217 [extracellular] + pmet_HMR_2097 [endoplasmic reticulum] -> 4-hydroxy-17beta-estradiol-2-S-glutathione [endoplasmic reticulum] | several | - | GSTA4 | -
HMR_2097No15: (No15) | 2.02758e-07 prot_Q16772 [extracellular] + pmet_HMR_2097 [endoplasmic reticulum] -> 4-hydroxy-17beta-estradiol-2-S-glutathione [endoplasmic reticulum] | several | - | GSTA3 | -
HMR_2097No16: (No16) | 2.02758e-07 prot_Q7RTV2 [extracellular] + pmet_HMR_2097 [endoplasmic reticulum] -> 4-hydroxy-17beta-estradiol-2-S-glutathione [endoplasmic reticulum] | several | - | GSTA5 | -
HMR_2097No17: (No17) | 2.02758e-07 prot_Q9Y2Q3 [extracellular] + pmet_HMR_2097 [endoplasmic reticulum] -> 4-hydroxy-17beta-estradiol-2-S-glutathione [endoplasmic reticulum] | several | - | GSTK1 | -
HMR_2097No18: (No18) | 2.02758e-07 prot_P28161 [extracellular] + pmet_HMR_2097 [endoplasmic reticulum] -> 4-hydroxy-17beta-estradiol-2-S-glutathione [endoplasmic reticulum] | several | - | GSTM2 | -
HMR_2097No19: (No19) | 2.02758e-07 prot_P08263 [extracellular] + pmet_HMR_2097 [endoplasmic reticulum] -> 4-hydroxy-17beta-estradiol-2-S-glutathione [endoplasmic reticulum] | several | - | GSTA1 | -
HMR_2097No20: (No20) | 2.02758e-07 prot_P09210 [extracellular] + pmet_HMR_2097 [endoplasmic reticulum] -> 4-hydroxy-17beta-estradiol-2-S-glutathione [endoplasmic reticulum] | several | - | GSTA2 | -
HMR_2098No1: (No1) | 2.02758e-07 prot_P10620 [extracellular] + pmet_HMR_2098 [peroxisome] -> 4-hydroxy-17beta-estradiol-2-S-glutathione [peroxisome] | several | - | MGST1 | -
HMR_2098No2: (No2) | 2.02758e-07 prot_Q9H4Y5 [extracellular] + pmet_HMR_2098 [peroxisome] -> 4-hydroxy-17beta-estradiol-2-S-glutathione [peroxisome] | several | - | GSTO2 | -
HMR_2098No3: (No3) | 2.02758e-07 prot_P09211 [extracellular] + pmet_HMR_2098 [peroxisome] -> 4-hydroxy-17beta-estradiol-2-S-glutathione [peroxisome] | several | - | GSTP1 | -
HMR_2098No4: (No4) | 2.02758e-07 prot_Q99735 [extracellular] + pmet_HMR_2098 [peroxisome] -> 4-hydroxy-17beta-estradiol-2-S-glutathione [peroxisome] | several | - | MGST2 | -
HMR_2098No5: (No5) | 2.02758e-07 prot_O43708 [extracellular] + pmet_HMR_2098 [peroxisome] -> 4-hydroxy-17beta-estradiol-2-S-glutathione [peroxisome] | several | - | GSTZ1 | -
HMR_2098No6: (No6) | 2.02758e-07 prot_P0CG30 [extracellular] + pmet_HMR_2098 [peroxisome] -> 4-hydroxy-17beta-estradiol-2-S-glutathione [peroxisome] | several | - | GSTT2B | -
HMR_2098No7: (No7) | 2.02758e-07 prot_P09488 [extracellular] + pmet_HMR_2098 [peroxisome] -> 4-hydroxy-17beta-estradiol-2-S-glutathione [peroxisome] | several | - | GSTM1 | -
HMR_2098No8: (No8) | 2.02758e-07 prot_P46439 [extracellular] + pmet_HMR_2098 [peroxisome] -> 4-hydroxy-17beta-estradiol-2-S-glutathione [peroxisome] | several | - | GSTM5 | -
HMR_2098No9: (No9) | 2.02758e-07 prot_P21266 [extracellular] + pmet_HMR_2098 [peroxisome] -> 4-hydroxy-17beta-estradiol-2-S-glutathione [peroxisome] | several | - | GSTM3 | -
HMR_2098No10: (No10) | 2.02758e-07 prot_O14880 [extracellular] + pmet_HMR_2098 [peroxisome] -> 4-hydroxy-17beta-estradiol-2-S-glutathione [peroxisome] | several | - | MGST3 | -
HMR_2098No11: (No11) | 2.02758e-07 prot_P78417 [extracellular] + pmet_HMR_2098 [peroxisome] -> 4-hydroxy-17beta-estradiol-2-S-glutathione [peroxisome] | several | - | GSTO1 | -
HMR_2098No12: (No12) | 2.02758e-07 prot_O60760 [extracellular] + pmet_HMR_2098 [peroxisome] -> 4-hydroxy-17beta-estradiol-2-S-glutathione [peroxisome] | several | - | HPGDS | -
HMR_2098No13: (No13) | 2.02758e-07 prot_Q03013 [extracellular] + pmet_HMR_2098 [peroxisome] -> 4-hydroxy-17beta-estradiol-2-S-glutathione [peroxisome] | several | - | GSTM4 | -
HMR_2098No14: (No14) | 2.02758e-07 prot_O15217 [extracellular] + pmet_HMR_2098 [peroxisome] -> 4-hydroxy-17beta-estradiol-2-S-glutathione [peroxisome] | several | - | GSTA4 | -
HMR_2098No15: (No15) | 2.02758e-07 prot_Q16772 [extracellular] + pmet_HMR_2098 [peroxisome] -> 4-hydroxy-17beta-estradiol-2-S-glutathione [peroxisome] | several | - | GSTA3 | -
HMR_2098No16: (No16) | 2.02758e-07 prot_Q7RTV2 [extracellular] + pmet_HMR_2098 [peroxisome] -> 4-hydroxy-17beta-estradiol-2-S-glutathione [peroxisome] | several | - | GSTA5 | -
HMR_2098No17: (No17) | 2.02758e-07 prot_Q9Y2Q3 [extracellular] + pmet_HMR_2098 [peroxisome] -> 4-hydroxy-17beta-estradiol-2-S-glutathione [peroxisome] | several | - | GSTK1 | -
HMR_2098No18: (No18) | 2.02758e-07 prot_P28161 [extracellular] + pmet_HMR_2098 [peroxisome] -> 4-hydroxy-17beta-estradiol-2-S-glutathione [peroxisome] | several | - | GSTM2 | -
HMR_2098No19: (No19) | 2.02758e-07 prot_P08263 [extracellular] + pmet_HMR_2098 [peroxisome] -> 4-hydroxy-17beta-estradiol-2-S-glutathione [peroxisome] | several | - | GSTA1 | -
HMR_2098No20: (No20) | 2.02758e-07 prot_P09210 [extracellular] + pmet_HMR_2098 [peroxisome] -> 4-hydroxy-17beta-estradiol-2-S-glutathione [peroxisome] | several | - | GSTA2 | -
HMR_2099No1: (No1) | 8.68056e-07 prot_P05164 [extracellular] + pmet_HMR_2099 [cytosol] -> 2-hydroxyestradiol-17beta [cytosol] + H2O2 [cytosol] | several | - | MPO | -
HMR_2099No2: (No2) | 8.02826e-06 prot_P07202 [extracellular] + pmet_HMR_2099 [cytosol] -> 2-hydroxyestradiol-17beta [cytosol] + H2O2 [cytosol] | several | - | TPO | -
HMR_2099No3: (No3) | 1.32749e-08 prot_P30041 [extracellular] + pmet_HMR_2099 [cytosol] -> 2-hydroxyestradiol-17beta [cytosol] + H2O2 [cytosol] | several | - | PRDX6 | -
HMR_2099No4: (No4) | 2.04248e-05 prot_P11678 [extracellular] + pmet_HMR_2099 [cytosol] -> 2-hydroxyestradiol-17beta [cytosol] + H2O2 [cytosol] | several | - | EPX | -
HMR_2099No5: (No5) | 2.04248e-05 prot_P22079 [extracellular] + pmet_HMR_2099 [cytosol] -> 2-hydroxyestradiol-17beta [cytosol] + H2O2 [cytosol] | several | - | LPO | -
HMR_2100No1: (No1) | 8.68056e-07 prot_P05164 [extracellular] + pmet_HMR_2100 [lysosome] -> 2-hydroxyestradiol-17beta [lysosome] + H2O2 [lysosome] | several | - | MPO | -
HMR_2100No2: (No2) | 8.02826e-06 prot_P07202 [extracellular] + pmet_HMR_2100 [lysosome] -> 2-hydroxyestradiol-17beta [lysosome] + H2O2 [lysosome] | several | - | TPO | -
HMR_2100No3: (No3) | 1.32749e-08 prot_P30041 [extracellular] + pmet_HMR_2100 [lysosome] -> 2-hydroxyestradiol-17beta [lysosome] + H2O2 [lysosome] | several | - | PRDX6 | -
HMR_2100No4: (No4) | 2.04248e-05 prot_P11678 [extracellular] + pmet_HMR_2100 [lysosome] -> 2-hydroxyestradiol-17beta [lysosome] + H2O2 [lysosome] | several | - | EPX | -
HMR_2100No5: (No5) | 2.04248e-05 prot_P22079 [extracellular] + pmet_HMR_2100 [lysosome] -> 2-hydroxyestradiol-17beta [lysosome] + H2O2 [lysosome] | several | - | LPO | -
HMR_2106No1: (No1) | 2.02758e-07 prot_P10620 [extracellular] + pmet_HMR_2106 [cytosol] -> 2-hydroxy-17beta-estradiol-4-S-glutathione [cytosol] | several | - | MGST1 | -
HMR_2106No2: (No2) | 2.02758e-07 prot_Q9H4Y5 [extracellular] + pmet_HMR_2106 [cytosol] -> 2-hydroxy-17beta-estradiol-4-S-glutathione [cytosol] | several | - | GSTO2 | -
HMR_2106No3: (No3) | 2.02758e-07 prot_P09211 [extracellular] + pmet_HMR_2106 [cytosol] -> 2-hydroxy-17beta-estradiol-4-S-glutathione [cytosol] | several | - | GSTP1 | -
HMR_2106No4: (No4) | 2.02758e-07 prot_Q99735 [extracellular] + pmet_HMR_2106 [cytosol] -> 2-hydroxy-17beta-estradiol-4-S-glutathione [cytosol] | several | - | MGST2 | -
HMR_2106No5: (No5) | 2.02758e-07 prot_O43708 [extracellular] + pmet_HMR_2106 [cytosol] -> 2-hydroxy-17beta-estradiol-4-S-glutathione [cytosol] | several | - | GSTZ1 | -
HMR_2106No6: (No6) | 2.02758e-07 prot_P0CG30 [extracellular] + pmet_HMR_2106 [cytosol] -> 2-hydroxy-17beta-estradiol-4-S-glutathione [cytosol] | several | - | GSTT2B | -
HMR_2106No7: (No7) | 2.02758e-07 prot_P09488 [extracellular] + pmet_HMR_2106 [cytosol] -> 2-hydroxy-17beta-estradiol-4-S-glutathione [cytosol] | several | - | GSTM1 | -
HMR_2106No8: (No8) | 2.02758e-07 prot_P46439 [extracellular] + pmet_HMR_2106 [cytosol] -> 2-hydroxy-17beta-estradiol-4-S-glutathione [cytosol] | several | - | GSTM5 | -
HMR_2106No9: (No9) | 2.02758e-07 prot_P21266 [extracellular] + pmet_HMR_2106 [cytosol] -> 2-hydroxy-17beta-estradiol-4-S-glutathione [cytosol] | several | - | GSTM3 | -
HMR_2106No10: (No10) | 2.02758e-07 prot_O14880 [extracellular] + pmet_HMR_2106 [cytosol] -> 2-hydroxy-17beta-estradiol-4-S-glutathione [cytosol] | several | - | MGST3 | -
HMR_2106No11: (No11) | 2.02758e-07 prot_P78417 [extracellular] + pmet_HMR_2106 [cytosol] -> 2-hydroxy-17beta-estradiol-4-S-glutathione [cytosol] | several | - | GSTO1 | -
HMR_2106No12: (No12) | 2.02758e-07 prot_O60760 [extracellular] + pmet_HMR_2106 [cytosol] -> 2-hydroxy-17beta-estradiol-4-S-glutathione [cytosol] | several | - | HPGDS | -
HMR_2106No13: (No13) | 2.02758e-07 prot_Q03013 [extracellular] + pmet_HMR_2106 [cytosol] -> 2-hydroxy-17beta-estradiol-4-S-glutathione [cytosol] | several | - | GSTM4 | -
HMR_2106No14: (No14) | 2.02758e-07 prot_O15217 [extracellular] + pmet_HMR_2106 [cytosol] -> 2-hydroxy-17beta-estradiol-4-S-glutathione [cytosol] | several | - | GSTA4 | -
HMR_2106No15: (No15) | 2.02758e-07 prot_Q16772 [extracellular] + pmet_HMR_2106 [cytosol] -> 2-hydroxy-17beta-estradiol-4-S-glutathione [cytosol] | several | - | GSTA3 | -
HMR_2106No16: (No16) | 2.02758e-07 prot_Q7RTV2 [extracellular] + pmet_HMR_2106 [cytosol] -> 2-hydroxy-17beta-estradiol-4-S-glutathione [cytosol] | several | - | GSTA5 | -
HMR_2106No17: (No17) | 2.02758e-07 prot_Q9Y2Q3 [extracellular] + pmet_HMR_2106 [cytosol] -> 2-hydroxy-17beta-estradiol-4-S-glutathione [cytosol] | several | - | GSTK1 | -
HMR_2106No18: (No18) | 2.02758e-07 prot_P28161 [extracellular] + pmet_HMR_2106 [cytosol] -> 2-hydroxy-17beta-estradiol-4-S-glutathione [cytosol] | several | - | GSTM2 | -
HMR_2106No19: (No19) | 2.02758e-07 prot_P08263 [extracellular] + pmet_HMR_2106 [cytosol] -> 2-hydroxy-17beta-estradiol-4-S-glutathione [cytosol] | several | - | GSTA1 | -
HMR_2106No20: (No20) | 2.02758e-07 prot_P09210 [extracellular] + pmet_HMR_2106 [cytosol] -> 2-hydroxy-17beta-estradiol-4-S-glutathione [cytosol] | several | - | GSTA2 | -
HMR_2107No1: (No1) | 2.02758e-07 prot_P10620 [extracellular] + pmet_HMR_2107 [mitochondria] -> 2-hydroxy-17beta-estradiol-4-S-glutathione [mitochondria] | several | - | MGST1 | -
HMR_2107No2: (No2) | 2.02758e-07 prot_Q9H4Y5 [extracellular] + pmet_HMR_2107 [mitochondria] -> 2-hydroxy-17beta-estradiol-4-S-glutathione [mitochondria] | several | - | GSTO2 | -
HMR_2107No3: (No3) | 2.02758e-07 prot_P09211 [extracellular] + pmet_HMR_2107 [mitochondria] -> 2-hydroxy-17beta-estradiol-4-S-glutathione [mitochondria] | several | - | GSTP1 | -
HMR_2107No4: (No4) | 2.02758e-07 prot_Q99735 [extracellular] + pmet_HMR_2107 [mitochondria] -> 2-hydroxy-17beta-estradiol-4-S-glutathione [mitochondria] | several | - | MGST2 | -
HMR_2107No5: (No5) | 2.02758e-07 prot_O43708 [extracellular] + pmet_HMR_2107 [mitochondria] -> 2-hydroxy-17beta-estradiol-4-S-glutathione [mitochondria] | several | - | GSTZ1 | -
HMR_2107No6: (No6) | 2.02758e-07 prot_P0CG30 [extracellular] + pmet_HMR_2107 [mitochondria] -> 2-hydroxy-17beta-estradiol-4-S-glutathione [mitochondria] | several | - | GSTT2B | -
HMR_2107No7: (No7) | 2.02758e-07 prot_P09488 [extracellular] + pmet_HMR_2107 [mitochondria] -> 2-hydroxy-17beta-estradiol-4-S-glutathione [mitochondria] | several | - | GSTM1 | -
HMR_2107No8: (No8) | 2.02758e-07 prot_P46439 [extracellular] + pmet_HMR_2107 [mitochondria] -> 2-hydroxy-17beta-estradiol-4-S-glutathione [mitochondria] | several | - | GSTM5 | -
HMR_2107No9: (No9) | 2.02758e-07 prot_P21266 [extracellular] + pmet_HMR_2107 [mitochondria] -> 2-hydroxy-17beta-estradiol-4-S-glutathione [mitochondria] | several | - | GSTM3 | -
HMR_2107No10: (No10) | 2.02758e-07 prot_O14880 [extracellular] + pmet_HMR_2107 [mitochondria] -> 2-hydroxy-17beta-estradiol-4-S-glutathione [mitochondria] | several | - | MGST3 | -
HMR_2107No11: (No11) | 2.02758e-07 prot_P78417 [extracellular] + pmet_HMR_2107 [mitochondria] -> 2-hydroxy-17beta-estradiol-4-S-glutathione [mitochondria] | several | - | GSTO1 | -
HMR_2107No12: (No12) | 2.02758e-07 prot_O60760 [extracellular] + pmet_HMR_2107 [mitochondria] -> 2-hydroxy-17beta-estradiol-4-S-glutathione [mitochondria] | several | - | HPGDS | -
HMR_2107No13: (No13) | 2.02758e-07 prot_Q03013 [extracellular] + pmet_HMR_2107 [mitochondria] -> 2-hydroxy-17beta-estradiol-4-S-glutathione [mitochondria] | several | - | GSTM4 | -
HMR_2107No14: (No14) | 2.02758e-07 prot_O15217 [extracellular] + pmet_HMR_2107 [mitochondria] -> 2-hydroxy-17beta-estradiol-4-S-glutathione [mitochondria] | several | - | GSTA4 | -
HMR_2107No15: (No15) | 2.02758e-07 prot_Q16772 [extracellular] + pmet_HMR_2107 [mitochondria] -> 2-hydroxy-17beta-estradiol-4-S-glutathione [mitochondria] | several | - | GSTA3 | -
HMR_2107No16: (No16) | 2.02758e-07 prot_Q7RTV2 [extracellular] + pmet_HMR_2107 [mitochondria] -> 2-hydroxy-17beta-estradiol-4-S-glutathione [mitochondria] | several | - | GSTA5 | -
HMR_2107No17: (No17) | 2.02758e-07 prot_Q9Y2Q3 [extracellular] + pmet_HMR_2107 [mitochondria] -> 2-hydroxy-17beta-estradiol-4-S-glutathione [mitochondria] | several | - | GSTK1 | -
HMR_2107No18: (No18) | 2.02758e-07 prot_P28161 [extracellular] + pmet_HMR_2107 [mitochondria] -> 2-hydroxy-17beta-estradiol-4-S-glutathione [mitochondria] | several | - | GSTM2 | -
HMR_2107No19: (No19) | 2.02758e-07 prot_P08263 [extracellular] + pmet_HMR_2107 [mitochondria] -> 2-hydroxy-17beta-estradiol-4-S-glutathione [mitochondria] | several | - | GSTA1 | -
HMR_2107No20: (No20) | 2.02758e-07 prot_P09210 [extracellular] + pmet_HMR_2107 [mitochondria] -> 2-hydroxy-17beta-estradiol-4-S-glutathione [mitochondria] | several | - | GSTA2 | -
HMR_2108No1: (No1) | 2.02758e-07 prot_P10620 [extracellular] + pmet_HMR_2108 [endoplasmic reticulum] -> 2-hydroxy-17beta-estradiol-4-S-glutathione [endoplasmic reticulum] | several | - | MGST1 | -
HMR_2108No2: (No2) | 2.02758e-07 prot_Q9H4Y5 [extracellular] + pmet_HMR_2108 [endoplasmic reticulum] -> 2-hydroxy-17beta-estradiol-4-S-glutathione [endoplasmic reticulum] | several | - | GSTO2 | -
HMR_2108No3: (No3) | 2.02758e-07 prot_P09211 [extracellular] + pmet_HMR_2108 [endoplasmic reticulum] -> 2-hydroxy-17beta-estradiol-4-S-glutathione [endoplasmic reticulum] | several | - | GSTP1 | -
HMR_2108No4: (No4) | 2.02758e-07 prot_Q99735 [extracellular] + pmet_HMR_2108 [endoplasmic reticulum] -> 2-hydroxy-17beta-estradiol-4-S-glutathione [endoplasmic reticulum] | several | - | MGST2 | -
HMR_2108No5: (No5) | 2.02758e-07 prot_O43708 [extracellular] + pmet_HMR_2108 [endoplasmic reticulum] -> 2-hydroxy-17beta-estradiol-4-S-glutathione [endoplasmic reticulum] | several | - | GSTZ1 | -
HMR_2108No6: (No6) | 2.02758e-07 prot_P0CG30 [extracellular] + pmet_HMR_2108 [endoplasmic reticulum] -> 2-hydroxy-17beta-estradiol-4-S-glutathione [endoplasmic reticulum] | several | - | GSTT2B | -
HMR_2108No7: (No7) | 2.02758e-07 prot_P09488 [extracellular] + pmet_HMR_2108 [endoplasmic reticulum] -> 2-hydroxy-17beta-estradiol-4-S-glutathione [endoplasmic reticulum] | several | - | GSTM1 | -
HMR_2108No8: (No8) | 2.02758e-07 prot_P46439 [extracellular] + pmet_HMR_2108 [endoplasmic reticulum] -> 2-hydroxy-17beta-estradiol-4-S-glutathione [endoplasmic reticulum] | several | - | GSTM5 | -
HMR_2108No9: (No9) | 2.02758e-07 prot_P21266 [extracellular] + pmet_HMR_2108 [endoplasmic reticulum] -> 2-hydroxy-17beta-estradiol-4-S-glutathione [endoplasmic reticulum] | several | - | GSTM3 | -
HMR_2108No10: (No10) | 2.02758e-07 prot_O14880 [extracellular] + pmet_HMR_2108 [endoplasmic reticulum] -> 2-hydroxy-17beta-estradiol-4-S-glutathione [endoplasmic reticulum] | several | - | MGST3 | -
HMR_2108No11: (No11) | 2.02758e-07 prot_P78417 [extracellular] + pmet_HMR_2108 [endoplasmic reticulum] -> 2-hydroxy-17beta-estradiol-4-S-glutathione [endoplasmic reticulum] | several | - | GSTO1 | -
HMR_2108No12: (No12) | 2.02758e-07 prot_O60760 [extracellular] + pmet_HMR_2108 [endoplasmic reticulum] -> 2-hydroxy-17beta-estradiol-4-S-glutathione [endoplasmic reticulum] | several | - | HPGDS | -
HMR_2108No13: (No13) | 2.02758e-07 prot_Q03013 [extracellular] + pmet_HMR_2108 [endoplasmic reticulum] -> 2-hydroxy-17beta-estradiol-4-S-glutathione [endoplasmic reticulum] | several | - | GSTM4 | -
HMR_2108No14: (No14) | 2.02758e-07 prot_O15217 [extracellular] + pmet_HMR_2108 [endoplasmic reticulum] -> 2-hydroxy-17beta-estradiol-4-S-glutathione [endoplasmic reticulum] | several | - | GSTA4 | -
HMR_2108No15: (No15) | 2.02758e-07 prot_Q16772 [extracellular] + pmet_HMR_2108 [endoplasmic reticulum] -> 2-hydroxy-17beta-estradiol-4-S-glutathione [endoplasmic reticulum] | several | - | GSTA3 | -
HMR_2108No16: (No16) | 2.02758e-07 prot_Q7RTV2 [extracellular] + pmet_HMR_2108 [endoplasmic reticulum] -> 2-hydroxy-17beta-estradiol-4-S-glutathione [endoplasmic reticulum] | several | - | GSTA5 | -
HMR_2108No17: (No17) | 2.02758e-07 prot_Q9Y2Q3 [extracellular] + pmet_HMR_2108 [endoplasmic reticulum] -> 2-hydroxy-17beta-estradiol-4-S-glutathione [endoplasmic reticulum] | several | - | GSTK1 | -
HMR_2108No18: (No18) | 2.02758e-07 prot_P28161 [extracellular] + pmet_HMR_2108 [endoplasmic reticulum] -> 2-hydroxy-17beta-estradiol-4-S-glutathione [endoplasmic reticulum] | several | - | GSTM2 | -
HMR_2108No19: (No19) | 2.02758e-07 prot_P08263 [extracellular] + pmet_HMR_2108 [endoplasmic reticulum] -> 2-hydroxy-17beta-estradiol-4-S-glutathione [endoplasmic reticulum] | several | - | GSTA1 | -
HMR_2108No20: (No20) | 2.02758e-07 prot_P09210 [extracellular] + pmet_HMR_2108 [endoplasmic reticulum] -> 2-hydroxy-17beta-estradiol-4-S-glutathione [endoplasmic reticulum] | several | - | GSTA2 | -
HMR_2109No1: (No1) | 2.02758e-07 prot_P10620 [extracellular] + pmet_HMR_2109 [peroxisome] -> 2-hydroxy-17beta-estradiol-4-S-glutathione [peroxisome] | several | - | MGST1 | -
HMR_2109No2: (No2) | 2.02758e-07 prot_Q9H4Y5 [extracellular] + pmet_HMR_2109 [peroxisome] -> 2-hydroxy-17beta-estradiol-4-S-glutathione [peroxisome] | several | - | GSTO2 | -
HMR_2109No3: (No3) | 2.02758e-07 prot_P09211 [extracellular] + pmet_HMR_2109 [peroxisome] -> 2-hydroxy-17beta-estradiol-4-S-glutathione [peroxisome] | several | - | GSTP1 | -
HMR_2109No4: (No4) | 2.02758e-07 prot_Q99735 [extracellular] + pmet_HMR_2109 [peroxisome] -> 2-hydroxy-17beta-estradiol-4-S-glutathione [peroxisome] | several | - | MGST2 | -
HMR_2109No5: (No5) | 2.02758e-07 prot_O43708 [extracellular] + pmet_HMR_2109 [peroxisome] -> 2-hydroxy-17beta-estradiol-4-S-glutathione [peroxisome] | several | - | GSTZ1 | -
HMR_2109No6: (No6) | 2.02758e-07 prot_P0CG30 [extracellular] + pmet_HMR_2109 [peroxisome] -> 2-hydroxy-17beta-estradiol-4-S-glutathione [peroxisome] | several | - | GSTT2B | -
HMR_2109No7: (No7) | 2.02758e-07 prot_P09488 [extracellular] + pmet_HMR_2109 [peroxisome] -> 2-hydroxy-17beta-estradiol-4-S-glutathione [peroxisome] | several | - | GSTM1 | -
HMR_2109No8: (No8) | 2.02758e-07 prot_P46439 [extracellular] + pmet_HMR_2109 [peroxisome] -> 2-hydroxy-17beta-estradiol-4-S-glutathione [peroxisome] | several | - | GSTM5 | -
HMR_2109No9: (No9) | 2.02758e-07 prot_P21266 [extracellular] + pmet_HMR_2109 [peroxisome] -> 2-hydroxy-17beta-estradiol-4-S-glutathione [peroxisome] | several | - | GSTM3 | -
HMR_2109No10: (No10) | 2.02758e-07 prot_O14880 [extracellular] + pmet_HMR_2109 [peroxisome] -> 2-hydroxy-17beta-estradiol-4-S-glutathione [peroxisome] | several | - | MGST3 | -
HMR_2109No11: (No11) | 2.02758e-07 prot_P78417 [extracellular] + pmet_HMR_2109 [peroxisome] -> 2-hydroxy-17beta-estradiol-4-S-glutathione [peroxisome] | several | - | GSTO1 | -
HMR_2109No12: (No12) | 2.02758e-07 prot_O60760 [extracellular] + pmet_HMR_2109 [peroxisome] -> 2-hydroxy-17beta-estradiol-4-S-glutathione [peroxisome] | several | - | HPGDS | -
HMR_2109No13: (No13) | 2.02758e-07 prot_Q03013 [extracellular] + pmet_HMR_2109 [peroxisome] -> 2-hydroxy-17beta-estradiol-4-S-glutathione [peroxisome] | several | - | GSTM4 | -
HMR_2109No14: (No14) | 2.02758e-07 prot_O15217 [extracellular] + pmet_HMR_2109 [peroxisome] -> 2-hydroxy-17beta-estradiol-4-S-glutathione [peroxisome] | several | - | GSTA4 | -
HMR_2109No15: (No15) | 2.02758e-07 prot_Q16772 [extracellular] + pmet_HMR_2109 [peroxisome] -> 2-hydroxy-17beta-estradiol-4-S-glutathione [peroxisome] | several | - | GSTA3 | -
HMR_2109No16: (No16) | 2.02758e-07 prot_Q7RTV2 [extracellular] + pmet_HMR_2109 [peroxisome] -> 2-hydroxy-17beta-estradiol-4-S-glutathione [peroxisome] | several | - | GSTA5 | -
HMR_2109No17: (No17) | 2.02758e-07 prot_Q9Y2Q3 [extracellular] + pmet_HMR_2109 [peroxisome] -> 2-hydroxy-17beta-estradiol-4-S-glutathione [peroxisome] | several | - | GSTK1 | -
HMR_2109No18: (No18) | 2.02758e-07 prot_P28161 [extracellular] + pmet_HMR_2109 [peroxisome] -> 2-hydroxy-17beta-estradiol-4-S-glutathione [peroxisome] | several | - | GSTM2 | -
HMR_2109No19: (No19) | 2.02758e-07 prot_P08263 [extracellular] + pmet_HMR_2109 [peroxisome] -> 2-hydroxy-17beta-estradiol-4-S-glutathione [peroxisome] | several | - | GSTA1 | -
HMR_2109No20: (No20) | 2.02758e-07 prot_P09210 [extracellular] + pmet_HMR_2109 [peroxisome] -> 2-hydroxy-17beta-estradiol-4-S-glutathione [peroxisome] | several | - | GSTA2 | -
HMR_2110No1: (No1) | 2.02758e-07 prot_P10620 [extracellular] + pmet_HMR_2110 [cytosol] -> 2-hydroxy-17beta-estradiol-1-S-glutathione [cytosol] | several | - | MGST1 | -